Pyrimidine metabolism in Parabacteroides distasonis
Subsystem of Parabacteroides_distasonis_MODEL (pavan-kumar-s/community_modelling), a genome-scale metabolic model of Parabacteroides distasonis. It holds 58 reactions and 33 genes.
The model file names no subsystems; reactions are grouped by the subsystem or pathway that their identifiers have in BiGG, VMH, KEGG or MetaCyc, so a group may be only a fragment of its pathway.

reaction | equation | compartment | EC | gene rule | PMID
rxn00364_c0: ATP:CMP phosphotransferase | ATP + CMP + H+ <=> ADP + CDP | cytosol | 2.7.4.14, 2.7.4.25 | Parabacteroides_distasonis.CDS.3331 and Parabacteroides_distasonis.CDS.183 | -
rxn00409_c0: ATP:CDP phosphotransferase | ATP + CDP <=> ADP + CTP | cytosol | 2.7.4.6 | Parabacteroides_distasonis.CDS.1267 | -
rxn05235_c0: 2'-Deoxyuridine 5'-triphosphate:oxydized-thioredoxin 2'-oxidoreductase | CTP + trdrd => H2O + dCTP + trdox | cytosol | 1.17.4.2 | Parabacteroides_distasonis.CDS.3664 | -
rxn01673_c0: ATP:dCDP phosphotransferase | ATP + dCDP <=> ADP + dCTP | cytosol | 2.7.4.6 | Parabacteroides_distasonis.CDS.1267 | -
rxn01705_c0: dCTP:cytidine 5'-phosphotransferase | dCTP + Cytidine <=> CMP + H+ + dCDP | cytosol | 2.7.1.48 | Parabacteroides_distasonis.CDS.2988 or Parabacteroides_distasonis.CDS.532 | -
rxn01219_c0: ATP:dCMP phosphotransferase | ATP + H+ + dCMP <=> ADP + dCDP | cytosol | 2.7.4.14, 2.7.4.25 | Parabacteroides_distasonis.CDS.3331 and Parabacteroides_distasonis.CDS.183 | -
rxn01674_c0: dCTP:uridine 5'-phosphotransferase | Uridine + dCTP <=> H+ + UMP + dCDP | cytosol | 2.7.1.48 | Parabacteroides_distasonis.CDS.2988 or Parabacteroides_distasonis.CDS.532 | -
rxn01129_c0: dATP:uridine 5'-phosphotransferase | dATP + Uridine <=> H+ + UMP + dADP | cytosol | 2.7.1.48 | Parabacteroides_distasonis.CDS.2988 or Parabacteroides_distasonis.CDS.532 | -
rxn00708_c0: Uridine 5'-monophosphate phosphohydrolase | H2O + UMP => Phosphate + Uridine | cytosol | 3.1.3.5 | Parabacteroides_distasonis.CDS.2254 or (Parabacteroides_distasonis.CDS.1603 and Parabacteroides_distasonis.CDS.1121) or Parabacteroides_distasonis.CDS.2468 | -
rxn01516_c0: dTTP:uridine 5'-phosphotransferase | Uridine + TTP => H+ + UMP + dTDP | cytosol | 2.7.1.48 | Parabacteroides_distasonis.CDS.2988 or Parabacteroides_distasonis.CDS.532 | -
rxn01370_c0: dGTP:uridine 5'-phosphotransferase | dGTP + Uridine <=> H+ + UMP + dGDP | cytosol | 2.7.1.48 | Parabacteroides_distasonis.CDS.2988 or Parabacteroides_distasonis.CDS.532 | -
rxn00119_c0: ATP:UMP phosphotransferase | ATP + H+ + UMP <=> ADP + UDP | cytosol | 2.7.4.14, 2.7.4.22, 2.7.4.4 | Parabacteroides_distasonis.CDS.3701 | -
rxn01679_c0: dUTP:uridine 5'-phosphotransferase | Uridine + dUTP <=> H+ + UMP + dUDP | cytosol | 2.7.1.48 | Parabacteroides_distasonis.CDS.2988 or Parabacteroides_distasonis.CDS.532 | -
rxn00715_c0: ITP:uridine 5'-phosphotransferase | ITP + Uridine <=> H+ + IDP + UMP | cytosol | 2.7.1.48 | Parabacteroides_distasonis.CDS.532 | -
rxn00707_c0: ITP:cytidine 5'-phosphotransferase | ITP + Cytidine <=> CMP + H+ + IDP | cytosol | 2.7.1.48 | Parabacteroides_distasonis.CDS.532 | -
rxn01706_c0: dUTP:cytidine 5'-phosphotransferase | dUTP + Cytidine <=> CMP + H+ + dUDP | cytosol | 2.7.1.48 | Parabacteroides_distasonis.CDS.2988 or Parabacteroides_distasonis.CDS.532 | -
rxn01678_c0: ATP:dUDP phosphotransferase | ATP + dUDP <=> ADP + dUTP | cytosol | 2.7.4.6 | Parabacteroides_distasonis.CDS.1267 | -
rxn01519_c0: dUTP nucleotidohydrolase | H2O + dUTP => PPi + 2 H+ + dUMP | cytosol | 3.6.1.19, 3.6.1.23 | Parabacteroides_distasonis.CDS.3009 | -
rxn01521_c0: 2'-Deoxyuridine 5'-monophosphate phosphohydrolase | H2O + dUMP => Phosphate + Deoxyuridine | cytosol | 3.1.3.5 | Parabacteroides_distasonis.CDS.2468 or Parabacteroides_distasonis.CDS.2468 or (Parabacteroides_distasonis.CDS.1603 and Parabacteroides_distasonis.CDS.1121) or Parabacteroides_distasonis.CDS.2254 | -
rxn01518_c0: ATP:deoxyuridine 5'-phosphotransferase | ATP + Deoxyuridine => ADP + H+ + dUMP | cytosol | 2.7.1.21 | Parabacteroides_distasonis.CDS.417 | -
rxn01520_c0: 5,10-Methylenetetrahydrofolate:dUMP C-methyltransferase | 5-10-Methylenetetrahydrofolate + dUMP => dTMP + Dihydrofolate | cytosol | 2.1.1.45 | Parabacteroides_distasonis.CDS.3321 | -
rxn01145_c0: Thymidylate 5'-phosphohydrolase | H2O + dTMP => Phosphate + Thymidine | cytosol | 3.1.3.35, 3.1.3.5 | Parabacteroides_distasonis.CDS.2254 or (Parabacteroides_distasonis.CDS.1603 and Parabacteroides_distasonis.CDS.1121) or Parabacteroides_distasonis.CDS.2468 | -
rxn01143_c0: ATP:thymidine 5'-phosphotransferase | ATP + Thymidine => ADP + H+ + dTMP | cytosol | 2.7.1.21 | Parabacteroides_distasonis.CDS.417 | -
rxn01513_c0: ATP:dTMP phosphotransferase | dTMP + H+ + ATP => dTDP + ADP | cytosol | 2.7.4.13, 2.7.4.9, 2.7.4.12 | - | -
rxn01512_c0: ATP:dTDP phosphotransferase | ATP + dTDP <=> ADP + TTP | cytosol | 2.7.4.6 | Parabacteroides_distasonis.CDS.1267 | -
rxn01515_c0: dTTP:cytidine 5'-phosphotransferase | TTP + Cytidine => CMP + H+ + dTDP | cytosol | 2.7.1.48 | Parabacteroides_distasonis.CDS.2988 or Parabacteroides_distasonis.CDS.532 | -
rxn01799_c0: deoxyuridine:orthophosphate 2-deoxy-D-ribosyltransferase | Phosphate + Deoxyuridine <=> Uracil + deoxyribose-1-phosphate | cytosol | 2.4.2.1, 2.4.2.3, 2.4.2.4, 2.4.2.23 | Parabacteroides_distasonis.CDS.1970 and Parabacteroides_distasonis.CDS.750 | -
rxn00719_c0: 5,6-Dihydrouracil:NAD+ oxidoreductase | NAD + Hydrouracil <=> NADH + H+ + Uracil | cytosol | 1.3.1.1 | Parabacteroides_distasonis.CDS.832 | -
rxn00711_c0: UMP:diphosphate phospho-alpha-D-ribosyltransferase | Uracil + PRPP => PPi + H+ + UMP | cytosol | 2.4.2.9 | Parabacteroides_distasonis.CDS.814 | -
rxn01510_c0: dGTP:cytidine 5'-phosphotransferase | dGTP + Cytidine <=> CMP + H+ + dGDP | cytosol | 2.7.1.48 | Parabacteroides_distasonis.CDS.2988 or Parabacteroides_distasonis.CDS.532 | -
rxn00712_c0: UTP:uridine 5'-phosphotransferase | UTP + Uridine => UDP + H+ + UMP | cytosol | 2.7.1.48 | Parabacteroides_distasonis.CDS.2988 or Parabacteroides_distasonis.CDS.532 | -
rxn00713_c0: GTP:uridine 5'-phosphotransferase | GTP + Uridine => GDP + H+ + UMP | cytosol | 2.7.1.48 | Parabacteroides_distasonis.CDS.532 | -
rxn00709_c0: ATP:uridine 5'-phosphotransferase | ATP + Uridine => ADP + H+ + UMP | cytosol | 2.7.1.48 | Parabacteroides_distasonis.CDS.532 | -
rxn01128_c0: dATP:cytidine 5'-phosphotransferase | dATP + Cytidine <=> CMP + H+ + dADP | cytosol | 2.7.1.48 | Parabacteroides_distasonis.CDS.2988 or Parabacteroides_distasonis.CDS.532 | -
rxn05289_c0: NADPH:oxidized-thioredoxin oxidoreductase | NADPH + H+ + trdox <=> NADP + trdrd | cytosol | 1.6.4.5, 1.8.1.9 | Parabacteroides_distasonis.CDS.1447 | -
rxn05236_c0: 2'-Deoxyuridine 5'-triphosphate:oxydized-thioredoxin 2'-oxidoreductase | UTP + trdrd => H2O + dUTP + trdox | cytosol | 1.17.4.2 | Parabacteroides_distasonis.CDS.3664 | -
rxn00367_c0: CTP diphosphohydrolase (diphosphate-forming) | H2O + CTP => PPi + CMP + 2 H+ | cytosol | 3.6.1.-, 3.6.1.65, 3.6.1.8 | Parabacteroides_distasonis.CDS.3265 | -
rxn00107_c0: ATP:2'-deoxy-5-hydroxymethylcytidine-5'-diphosphate phosphotransferase | ATP + 2'-Deoxy-5-hydroxymethylcytidine-5'-diphosphate => ADP + 2'-Deoxy-5-hydroxymethylcytidine-5'-triphosphate | cytosol | 2.7.4.6 | Parabacteroides_distasonis.CDS.1267 | -
rxn01218_c0: 2'-Deoxycytidine 5'-monophosphate phosphohydrolase | H2O + dCMP => Phosphate + Deoxycytidine | cytosol | 3.1.3.-, 3.1.3.5 | Parabacteroides_distasonis.CDS.2468 or (Parabacteroides_distasonis.CDS.1603 and Parabacteroides_distasonis.CDS.1121) or Parabacteroides_distasonis.CDS.2254 | -
rxn01800_c0: Deoxycytidine aminohydrolase | H2O + H+ + Deoxycytidine => NH3 + Deoxyuridine | cytosol | 3.5.4.5, 3.5.4.14 | Parabacteroides_distasonis.CDS.1949 | -
rxn01217_c0: dCMP aminohydrolase | H2O + H+ + dCMP => NH3 + dUMP | cytosol | 3.5.4.12 | Parabacteroides_distasonis.CDS.3903 | -
rxn01465_c0: (S)-Dihydroorotate amidohydrolase | H2O + S-Dihydroorotate <=> H+ + N-Carbamoyl-L-aspartate | cytosol | 3.5.2.3 | Parabacteroides_distasonis.CDS.956 | -
rxn02762_c0: 2',3'-Cyclic CMP 3'-nucleotidohydrolase | H2O + 2',3'-Cyclic CMP => H+ + 3'-CMP | cytosol | 3.1.4.16 | Parabacteroides_distasonis.CDS.1603 and Parabacteroides_distasonis.CDS.1121 | -
rxn00363_c0: Cytidine-5'-monophosphate phosphohydrolase | H2O + CMP => Phosphate + Cytidine | cytosol | 3.1.3.91, 3.1.3.5 | Parabacteroides_distasonis.CDS.2254 or (Parabacteroides_distasonis.CDS.1603 and Parabacteroides_distasonis.CDS.1121) or Parabacteroides_distasonis.CDS.2468 | -
rxn00369_c0: GTP:cytidine 5'-phosphotransferase | GTP + Cytidine => GDP + CMP + H+ | cytosol | 2.7.1.48, 2.7.1.- | Parabacteroides_distasonis.CDS.532 | -
rxn00365_c0: ATP:cytidine 5'-phosphotransferase | ATP + Cytidine => ADP + CMP + H+ | cytosol | 2.7.1.48, 2.7.1.213, 2.7.1.- | Parabacteroides_distasonis.CDS.532 | -
rxn00368_c0: UTP:cytidine 5'-phosphotransferase | UTP + Cytidine => UDP + CMP + H+ | cytosol | 2.7.1.48 | Parabacteroides_distasonis.CDS.532 | -
rxn01368_c0: Cytidine aminohydrolase | H2O + H+ + Cytidine => NH3 + Uridine | cytosol | 3.5.4.5 | Parabacteroides_distasonis.CDS.1949 | -
rxn02522_c0: 2',3'-Cyclic UMP 3'-nucleotidohydrolase | H2O + 2',3'-Cyclic UMP => H+ + 3'-UMP | cytosol | 3.1.4.16 | Parabacteroides_distasonis.CDS.1603 and Parabacteroides_distasonis.CDS.1121 | -
rxn00414_c0: hydrogen-carbonate:L-glutamine amido-ligase (ADP-forming, carbamate-phosphorylating) | H2O + 2 ATP + L-Glutamine + H2CO3 => 2 ADP + Phosphate + L-Glutamate + 2 H+ + Carbamoylphosphate | cytosol | 6.3.5.5 | Parabacteroides_distasonis.CDS.232 and Parabacteroides_distasonis.CDS.3636 and Parabacteroides_distasonis.CDS.231 | -
rxn01018_c0: Carbamoyl-phosphate:L-aspartate carbamoyltransferase | L-Aspartate + Carbamoylphosphate => Phosphate + H+ + N-Carbamoyl-L-aspartate | cytosol | 2.1.3.2 | Parabacteroides_distasonis.CDS.559 or Parabacteroides_distasonis.CDS.558 | -
rxn01361_c0: (S)-dihydroorotate:NAD+ oxidoreductase | NAD + S-Dihydroorotate <=> NADH + H+ + Orotate | cytosol | 1.3.3.2, 1.3.1.14 | Parabacteroides_distasonis.CDS.775 or Parabacteroides_distasonis.CDS.774 | -
rxn01362_c0: Orotidine-5'-phosphate:diphosphate phospho-alpha-D-ribosyl-transferase | PRPP + Orotate => PPi + H+ + Orotidylic acid | cytosol | 2.4.2.10 | Parabacteroides_distasonis.CDS.3372 | -
rxn00710_c0: orotidine-5'-phosphate carboxy-lyase (UMP-forming) | H+ + Orotidylic acid => CO2 + UMP | cytosol | 4.1.1.23 | Parabacteroides_distasonis.CDS.1957 | -
rxn00117_c0: ATP:UDP phosphotransferase | ATP + UDP <=> ADP + UTP | cytosol | 2.7.4.6 | Parabacteroides_distasonis.CDS.1267 | -
rxn00463_c0: Uridine triphosphate pyrophosphohydrolase | H2O + UTP => PPi + 2 H+ + UMP | cytosol | 3.6.1.19, 3.6.1.8 | Parabacteroides_distasonis.CDS.3265 | -
rxn00412_c0: UTP:L-glutamine amido-ligase (ADP-forming) | H2O + ATP + L-Glutamine + UTP => ADP + Phosphate + L-Glutamate + CTP + 2 H+ | cytosol | 6.3.4.2 | Parabacteroides_distasonis.CDS.1324 | -
rxn00410_c0: UTP:ammonia ligase(ADP-forming) | ATP + NH3 + UTP => ADP + Phosphate + CTP + 2 H+ | cytosol | 6.3.4.2 | Parabacteroides_distasonis.CDS.1324 | -

Genes: Parabacteroides_distasonis.CDS.3331, Parabacteroides_distasonis.CDS.183, Parabacteroides_distasonis.CDS.1267, Parabacteroides_distasonis.CDS.2988, Parabacteroides_distasonis.CDS.532, Parabacteroides_distasonis.CDS.2468, Parabacteroides_distasonis.CDS.1603, Parabacteroides_distasonis.CDS.1121, Parabacteroides_distasonis.CDS.2254, Parabacteroides_distasonis.CDS.3664, Parabacteroides_distasonis.CDS.1957, Parabacteroides_distasonis.CDS.3903, Parabacteroides_distasonis.CDS.3372, Parabacteroides_distasonis.CDS.956, Parabacteroides_distasonis.CDS.3265, Parabacteroides_distasonis.CDS.417, Parabacteroides_distasonis.CDS.832, Parabacteroides_distasonis.CDS.814, Parabacteroides_distasonis.CDS.1324, Parabacteroides_distasonis.CDS.559, Parabacteroides_distasonis.CDS.558, Parabacteroides_distasonis.CDS.232, Parabacteroides_distasonis.CDS.3636, Parabacteroides_distasonis.CDS.231, Parabacteroides_distasonis.CDS.775, Parabacteroides_distasonis.CDS.774, Parabacteroides_distasonis.CDS.1949, Parabacteroides_distasonis.CDS.3701, Parabacteroides_distasonis.CDS.1970, Parabacteroides_distasonis.CDS.750, Parabacteroides_distasonis.CDS.3009, Parabacteroides_distasonis.CDS.1447, Parabacteroides_distasonis.CDS.3321